AGORA2 Escherichia albertii KF1: Transport, periplasmatic (part 1 of 2)
Organism: Escherichia albertii KF1
374 reactions.

1. 1,5-Diaminopentane diffusion extracellular to periplasm (15DAPtex)
   1,5-Diaminopentane [extracellular space] <=> 1,5-Diaminopentane [periplasm]

2. Lysine/Cadaverine antiporter, periplasmatic (CADVtpp)
   1,5-Diaminopentane [cytosol] + H+ [periplasm] + L-lysine [periplasm] <=> 1,5-Diaminopentane [periplasm] + H+ [cytosol] + L-lysine [cytosol]

3. L-lysine reversible transport via proton symport, periplasmatic (LYSt2rpp)
   H+ [periplasm] + L-lysine [periplasm] <=> H+ [cytosol] + L-lysine [cytosol]

4. L-lysine transport out via proton antiport (cytoplasm to extracellular), periplasmatic (LYSt3pp)
   H+ [periplasm] + L-lysine [cytosol] => H+ [cytosol] + L-lysine [periplasm]

5. L-lysine diffusion extracellular to periplasm (LYS_Ltex)
   L-lysine [extracellular space] <=> L-lysine [periplasm]

6. L-lysine transport via ABC system, periplasmatic (LYSabcpp), EC 3.6.3.21
   ATP [cytosol] + H2O [cytosol] + L-lysine [periplasm] => ADP [cytosol] + H+ [cytosol] + L-lysine [cytosol] + phosphate [cytosol]

7. 2-Hydroxyphenylacetate diffusion extracellular to periplasm (2HYOXPLACtex)
   2-Hydroxyphenylacetate [extracellular space] <=> 2-Hydroxyphenylacetate [periplasm]

8. 2-Hydroxyphenylacetate transport in via proton symport reversible, periplasmatic (2HYOXPLACt2rpp)
   2-Hydroxyphenylacetate [periplasm] + H+ [periplasm] <=> 2-Hydroxyphenylacetate [cytosol] + H+ [cytosol]

9. L-dopa diffusion extracellular to periplasm (34DHPHEtex)
   L-dopa [extracellular space] <=> L-dopa [periplasm]

10. L-Dopa transport in via proton symport, periplasmatic (34DHPHEt2pp)
   L-dopa [periplasm] + H+ [periplasm] => L-dopa [cytosol] + H+ [cytosol]

11. 3-methyl-2-oxopentanoate diffusion extracellular to periplasm (3MOPtex)
   3-methyl-2-oxopentanoate [extracellular space] <=> 3-methyl-2-oxopentanoate [periplasm]

12. 3-Methyl-2-oxopentanoate transport via proton symport reversible, periplasmatic (3MOPt2rpp)
   3-methyl-2-oxopentanoate [periplasm] + H+ [periplasm] <=> 3-methyl-2-oxopentanoate [cytosol] + H+ [cytosol]

13. 4-Aminobutanoate diffusion extracellular to periplasm (4ABUTtex)
   4-Aminobutanoate [extracellular space] <=> 4-Aminobutanoate [periplasm]

14. 4-aminobutyrate reversible transport in via proton symport, irreversible, periplasmatic (ABUTt2pp)
   4-Aminobutanoate [periplasm] + H+ [periplasm] => 4-Aminobutanoate [cytosol] + H+ [cytosol]

15. 4-aminobutyrate/glutamate antiport, periplasmatic (GLUABUTt7pp)
   4-Aminobutanoate [cytosol] + L-glutamate [periplasm] <=> 4-Aminobutanoate [periplasm] + L-glutamate [cytosol]

16. 4-Aminobenzoate diffusion extracellular to periplasm (4ABZtex)
   4-Aminobenzoate [extracellular space] <=> 4-Aminobenzoate [periplasm]

17. 4-aminobenzoic acid transport via proton symport, periplasmatic (4ABZt2pp)
   4-Aminobenzoate [periplasm] + H+ [periplasm] => 4-Aminobenzoate [cytosol] + H+ [cytosol]

18. 5-hydroxy-L-tryptophan diffusion extracellular to periplasm (5HTRPtex)
   5-hydroxy-L-tryptophan [extracellular space] <=> 5-hydroxy-L-tryptophan [periplasm]

19. L-Dopa transport in via proton symport, periplasmatic (5HTRPt2pp)
   5-hydroxy-L-tryptophan [periplasm] + H+ [periplasm] => 5-hydroxy-L-tryptophan [cytosol] + H+ [cytosol]

20. acetoacetate diffusion extracellular to periplasm (ACACtex)
   Acetoacetate [extracellular space] <=> Acetoacetate [periplasm]

21. Acetoacetate Transport via Proton Symport, periplasmatic (ACACt2pp)
   Acetoacetate [periplasm] + H+ [periplasm] <=> Acetoacetate [cytosol] + H+ [cytosol]

22. acetaldehyde diffusion extracellular to periplasm (ACALDtex)
   Acetaldehyde [extracellular space] <=> Acetaldehyde [periplasm]

23. Acetaldehyde Reversible Transport, periplasmatic (ACALDtpp)
   Acetaldehyde [periplasm] <=> Acetaldehyde [cytosol]

24. N-acetyl-D-glucosamine diffusion extracellular to periplasm (ACGAMtex)
   N-acetyl-D-glucosamine [extracellular space] <=> N-acetyl-D-glucosamine [periplasm]

25. N-Acetyl-D-glucosamine transport via PEP:Pyr PTS, periplasmatic (ACGAptspp)
   N-acetyl-D-glucosamine [periplasm] + Phosphoenolpyruvate [cytosol] => N-acetyl-D-glucosamine 6-phosphate(2-) [cytosol] + Pyruvate [cytosol]

26. acetate diffusion extracellular to periplasm (ACtex)
   Acetate [extracellular space] <=> Acetate [periplasm]

27. acetate transporter, periplasmatic (ACtrpp)
   Acetate [periplasm] <=> Acetate [cytosol]

28. Adenosine diffusion extracellular to periplasm (ADNtex)
   Adenosine [extracellular space] <=> Adenosine [periplasm]

29. Adenosine Transport Cnt3, periplasmatic (ADNCNT3tcpp)
   Adenosine [periplasm] + H+ [periplasm] <=> Adenosine [cytosol] + H+ [cytosol]

30. Adenosylcobalamin diffusion extracellular to periplasm (ADOCBLtex)
   Adenosylcobalamin [extracellular space] <=> Adenosylcobalamin [periplasm]

31. Adenosylcobalamin transport via ABC system, periplasmatic (ADOCBLabcpp)
   Adenosylcobalamin [periplasm] + ATP [cytosol] + H2O [cytosol] => Adenosylcobalamin [cytosol] + ADP [cytosol] + H+ [cytosol] + phosphate [cytosol]

32. 2-Oxoglutarate diffusion extracellular to periplasm (AKGtex)
   2-Oxoglutarate [extracellular space] <=> 2-Oxoglutarate [periplasm]

33. 2-oxoglutarate reversible transport via symport, periplasmatic (AKGt2rpp)
   2-Oxoglutarate [periplasm] + H+ [periplasm] <=> 2-Oxoglutarate [cytosol] + H+ [cytosol]

34. L-alanyl-L-aspartate diffusion extracellular to periplasm (ALAASPtex)
   L-alanyl-L-aspartate [extracellular space] <=> L-alanyl-L-aspartate [periplasm]

35. L-alanyl-L-aspartate transport via ABC system, periplasmatic (ALAASPabcpp)
   L-alanyl-L-aspartate [periplasm] + ATP [cytosol] + H2O [cytosol] => ADP [cytosol] + L-alanyl-L-aspartate [cytosol] + H+ [cytosol] + phosphate [cytosol]

36. L-alanyl-L-glutamine diffusion extracellular to periplasm (ALAGLNtex)
   L-alanyl-L-glutamine [extracellular space] <=> L-alanyl-L-glutamine [periplasm]

37. L-alanyl-L-glutamine transport via ABC system, periplasmatic (ALAGLNabcpp)
   L-alanyl-L-glutamine [periplasm] + ATP [cytosol] + H2O [cytosol] => ADP [cytosol] + L-alanyl-L-glutamine [cytosol] + H+ [cytosol] + phosphate [cytosol]

38. L-alanyl-L-glutamate diffusion extracellular to periplasm (ALAGLUtex)
   L-alanyl-L-glutamate [extracellular space] <=> L-alanyl-L-glutamate [periplasm]

39. L-alanyl-L-glutamate transport via ABC system, periplasmatic (ALAGLUabcpp)
   L-alanyl-L-glutamate [periplasm] + ATP [cytosol] + H2O [cytosol] => ADP [cytosol] + L-alanyl-L-glutamate [cytosol] + H+ [cytosol] + phosphate [cytosol]

40. L-alanylglycine diffusion extracellular to periplasm (ALAGLYtex)
   L-alanylglycine [extracellular space] <=> L-alanylglycine [periplasm]

41. L-alanylglycine transport via ABC system, periplasmatic (ALAGLYabcpp)
   L-alanylglycine [periplasm] + ATP [cytosol] + H2O [cytosol] => ADP [cytosol] + L-alanylglycine [cytosol] + H+ [cytosol] + phosphate [cytosol]

42. L-alanyl-L-histidine diffusion extracellular to periplasm (ALAHIStex)
   L-alanyl-L-histidine [extracellular space] <=> L-alanyl-L-histidine [periplasm]

43. L-alanyl-L-histidine transport via ABC system, periplasmatic (ALAHISabcpp)
   L-alanyl-L-histidine [periplasm] + ATP [cytosol] + H2O [cytosol] => ADP [cytosol] + L-alanyl-L-histidine [cytosol] + H+ [cytosol] + phosphate [cytosol]

44. L-alanyl-L-leucine diffusion extracellular to periplasm (ALALEUtex)
   L-alanyl-L-leucine [extracellular space] <=> L-alanyl-L-leucine [periplasm]

45. L-alanyl-L-leucine transport via ABC system, periplasmatic (ALALEUabcpp)
   L-alanyl-L-leucine [periplasm] + ATP [cytosol] + H2O [cytosol] => ADP [cytosol] + L-alanyl-L-leucine [cytosol] + H+ [cytosol] + phosphate [cytosol]

46. L-alanyl-L-threonine diffusion extracellular to periplasm (ALATHRtex)
   L-alanyl-L-threonine [extracellular space] <=> L-alanyl-L-threonine [periplasm]

47. L-alanyl-L-threonine transport via ABC system, periplasmatic (ALATHRabcpp)
   L-alanyl-L-threonine [periplasm] + ATP [cytosol] + H2O [cytosol] => ADP [cytosol] + L-alanyl-L-threonine [cytosol] + H+ [cytosol] + phosphate [cytosol]

48. D-alanine diffusion extracellular to periplasm (ALA_Dtex)
   D-alanine [extracellular space] <=> D-alanine [periplasm]

49. D-Alanine Transport via Proton Symport, periplasmatic (DALAt2rpp)
   D-alanine [periplasm] + H+ [periplasm] <=> D-alanine [cytosol] + H+ [cytosol]

50. L-alanine diffusion extracellular to periplasm (ALA_Ltex)
   L-alanine [extracellular space] <=> L-alanine [periplasm]

51. L-Alanine Reversible Transport via Proton Symport, periplasmatic (ALAt2rpp)
   L-alanine [periplasm] + H+ [periplasm] <=> L-alanine [cytosol] + H+ [cytosol]

52. D-Arabinose diffusion extracellular to periplasm (ARAB_Dtex)
   D-Arabinose [extracellular space] <=> D-Arabinose [periplasm]

53. L-arabinose transport via ABC system, periplasmatic (ARB_Dabcpp)
   D-Arabinose [periplasm] + ATP [cytosol] + H2O [cytosol] => ADP [cytosol] + D-Arabinose [cytosol] + H+ [cytosol] + phosphate [cytosol]

54. L-arabinose diffusion extracellular to periplasm (ARAB_Ltex)
   L-arabinose [extracellular space] <=> L-arabinose [periplasm]

55. L-arabinose transport via ABC system, periplasmatic (ARBabcpp), EC 3.6.3.17
   L-arabinose [periplasm] + ATP [cytosol] + H2O [cytosol] => ADP [cytosol] + L-arabinose [cytosol] + H+ [cytosol] + phosphate [cytosol]

56. L-arabinose transport via proton symport, periplasmatic (ARBt2rpp)
   L-arabinose [periplasm] + H+ [periplasm] <=> L-arabinose [cytosol] + H+ [cytosol]

57. Arbutin diffusion extracellular to periplasm (ARBTtex)
   Arbutin [extracellular space] <=> Arbutin [periplasm]

58. arbutin transport via PEP:Pyr PTS, periplasmatic (ARBTptspp)
   Arbutin [periplasm] + Phosphoenolpyruvate [cytosol] => Arbutin 6-phosphate [cytosol] + Pyruvate [cytosol]

59. L-arginine diffusion extracellular to periplasm (ARG_Ltex)
   L-arginine [extracellular space] <=> L-arginine [periplasm]

60. L-arginine transport via ABC system, periplasmatic (ARGabcpp), EC 3.6.3.21
   L-arginine [periplasm] + ATP [cytosol] + H2O [cytosol] => ADP [cytosol] + L-arginine [cytosol] + H+ [cytosol] + phosphate [cytosol]

61. Y+Lat2 Utilized Transport, periplasmatic (r1667pp)
   L-arginine [periplasm] + Ornithine [cytosol] <=> L-arginine [cytosol] + Ornithine [periplasm]

62. ornithine transport via ABC system, periplasmatic (ORNabcpp), EC 3.6.3.21
   ATP [cytosol] + H2O [cytosol] + Ornithine [periplasm] => ADP [cytosol] + H+ [cytosol] + Ornithine [cytosol] + phosphate [cytosol]

63. putrescine/ornithine antiporter, periplasmatic (PTRCORNt7pp)
   Ornithine [cytosol] + Putrescine [periplasm] <=> Ornithine [periplasm] + Putrescine [cytosol]

64. Ornithine diffusion extracellular to periplasm (ORNtex)
   Ornithine [extracellular space] <=> Ornithine [periplasm]

65. L-aspartate diffusion extracellular to periplasm (ASP_Ltex)
   L-aspartate [extracellular space] <=> L-aspartate [periplasm]

66. L-aspartate transport via ABC system, periplasmatic (ASPabcpp), EC 3.6.3.21
   L-aspartate [periplasm] + ATP [cytosol] + H2O [cytosol] => ADP [cytosol] + L-aspartate [cytosol] + H+ [cytosol] + phosphate [cytosol]

67. Aspartate transport via proton symport (2 H), periplasmatic (ASPt2_2pp)
   L-aspartate [periplasm] + 2 H+ [periplasm] <=> L-aspartate [cytosol] + 2 H+ [cytosol]

68. L-asparate transport via proton symport (3 H), periplasmatic (ASPt2_3pp)
   L-aspartate [periplasm] + 3 H+ [periplasm] => L-aspartate [cytosol] + 3 H+ [cytosol]

69. (R)-3-hydroxybutyrate diffusion extracellular to periplasm (BHBtex)
   (R)-3-hydroxybutyrate [extracellular space] <=> (R)-3-hydroxybutyrate [periplasm]

70. Transport of (R)-3-hydroxybutanoate [extraorganism-cytosol](passive), periplasmatic (BHBtppp)
   (R)-3-hydroxybutyrate [periplasm] <=> (R)-3-hydroxybutyrate [cytosol]

71. butyrate diffusion extracellular to periplasm (BUTtex)
   Butyrate [extracellular space] <=> Butyrate [periplasm]

72. Butyrate transport via proton symport, periplasmatic (BUTt2pp)
   Butyrate [periplasm] + H+ [periplasm] => Butyrate [cytosol] + H+ [cytosol]

73. calcium(2+) diffusion extracellular to periplasm (CA2tex), EC 3.6.3.8
   calcium(2+) [extracellular space] <=> calcium(2+) [periplasm]

74. Calcium transport via proton antiport, irreversible, periplasmatic (CAt4ipp)
   calcium(2+) [periplasm] + H+ [cytosol] => calcium(2+) [cytosol] + H+ [periplasm]

75. Cob(I)alamin diffusion extracellular to periplasm (CBL1tex)
   Cob(I)alamin [extracellular space] <=> Cob(I)alamin [periplasm]

76. Cob(1)alamin transport via ABC system, periplasmatic (CBL1abcpp), EC 3.6.3.33
   ATP [cytosol] + Cob(I)alamin [periplasm] + H2O [cytosol] => ADP [cytosol] + Cob(I)alamin [cytosol] + H+ [cytosol] + phosphate [cytosol]

77. Cob(II)alamin diffusion extracellular to periplasm (CBL2tex)
   Cob(II)alamin [extracellular space] <=> Cob(II)alamin [periplasm]

78. Cob(II)alamin transport via ABC system, periplasmatic (CBL2abcpp)
   ATP [cytosol] + Cob(II)alamin [periplasm] + H2O [cytosol] => ADP [cytosol] + Cob(II)alamin [cytosol] + H+ [cytosol] + phosphate [cytosol]

79. cadmium transport out via ABC system, periplasmatic (CD2abc1pp)
   ATP [cytosol] + Cadmium [cytosol] + H2O [cytosol] => ADP [cytosol] + Cadmium [periplasm] + H+ [cytosol] + phosphate [cytosol]

80. Cadmium diffusion extracellular to periplasm (CD2tex)
   Cadmium [extracellular space] <=> Cadmium [periplasm]

81. cellobiose diffusion extracellular to periplasm (CELLBtex)
   cellobiose [extracellular space] <=> cellobiose [periplasm]

82. cellobiose transport via PEPPyr PTS, periplasmatic (CELBptspp)
   cellobiose [periplasm] + Phosphoenolpyruvate [cytosol] => 6-Phospho-beta-D-glucosyl-(1,4)-D-glucose [cytosol] + Pyruvate [cytosol]

83. L-cysteinylglycine diffusion extracellular to periplasm (CGLYtex)
   L-cysteinylglycine [extracellular space] <=> L-cysteinylglycine [periplasm]

84. L-cysteinylglycine transport via ABC system, periplasmatic (CGLYabcpp)
   ATP [cytosol] + L-cysteinylglycine [periplasm] + H2O [cytosol] => ADP [cytosol] + L-cysteinylglycine [cytosol] + H+ [cytosol] + phosphate [cytosol]

85. Choline diffusion extracellular to periplasm (CHOLtex)
   Choline [extracellular space] <=> Choline [periplasm]

86. choline transport via proton symport, reversible, periplasmatic (CHLt2rpp)
   Choline [periplasm] + H+ [periplasm] <=> Choline [cytosol] + H+ [cytosol]

87. Citrate diffusion extracellular to periplasm (CITtex)
   Citrate [extracellular space] <=> Citrate [periplasm]

88. Citrate transport via succinate antiport, periplasmatic (CITt7pp)
   Citrate [periplasm] + Succinate [cytosol] <=> Citrate [cytosol] + Succinate [periplasm]

89. succinate transport via proton symport (2 H), periplasmatic (SUCCt2_2pp)
   2 H+ [periplasm] + Succinate [periplasm] => 2 H+ [cytosol] + Succinate [cytosol]

90. succinate transport via proton symport, periplasmatic (SUCCt2rpp)
   H+ [periplasm] + Succinate [periplasm] <=> H+ [cytosol] + Succinate [cytosol]

91. Succintate transport via proton symport (3 H), periplasmatic (SUCCt2_3pp)
   3 H+ [periplasm] + Succinate [periplasm] => 3 H+ [cytosol] + Succinate [cytosol]

92. Succinate diffusion extracellular to periplasm (SUCCtex)
   Succinate [extracellular space] <=> Succinate [periplasm]

93. Chloride diffusion extracellular to periplasm (CLtex)
   Chloride [extracellular space] <=> Chloride [periplasm]

94. Major Facilitator(MFS) TCDB:2.A.1.14.6, periplasmatic (r2137pp)
   Chloride [periplasm] <=> Chloride [cytosol]

95. carbon dioxide diffusion extracellular to periplasm (CO2tex)
   CO2 [extracellular space] <=> CO2 [periplasm]

96. CO2 Transporter via Diffusion, periplasmatic (CO2tpp)
   CO2 [periplasm] <=> CO2 [cytosol]

97. Co2+ diffusion extracellular to periplasm (COBALT2tex)
   Co2+ [extracellular space] <=> Co2+ [periplasm]

98. cobalt transport in/out via permease (no H+), periplasmatic (COBALTt5pp)
   Co2+ [cytosol] <=> Co2+ [periplasm]

99. L-Carnitine diffusion extracellular to periplasm (CRNtex)
   L-Carnitine [extracellular space] <=> L-Carnitine [periplasm]

100. Carnitine/butyrobetaine antiporter, periplasmatic (CRNt7pp)
   L-Carnitine [periplasm] + gamma-butyrobetaine [cytosol] <=> L-Carnitine [cytosol] + gamma-butyrobetaine [periplasm]

101. gamma-butyrobetaine diffusion extracellular to periplasm (GBBTNtex)
   gamma-butyrobetaine [extracellular space] <=> gamma-butyrobetaine [periplasm]

102. crotonobetaine diffusion extracellular to periplasm (CTBTtex)
   crotonobetaine [extracellular space] <=> crotonobetaine [periplasm]

103. Crotonobetaine transport, periplasmatic (CTBTtpp)
   crotonobetaine [cytosol] => crotonobetaine [periplasm]

104. Cu2+ diffusion extracellular to periplasm (CU2tex)
   Cu2+ [extracellular space] <=> Cu2+ [periplasm]

105. Copper transport via ABC system, periplasmatic (Cuabcpp)
   ATP [cytosol] + Cu2+ [periplasm] + H2O [cytosol] => ADP [cytosol] + Cu2+ [cytosol] + H+ [cytosol] + phosphate [cytosol]

106. Copper export via ATPase, periplasmatic (Cut1pp)
   ATP [cytosol] + Cu2+ [cytosol] + H2O [cytosol] => ADP [cytosol] + Cu2+ [periplasm] + H+ [cytosol] + phosphate [cytosol]

107. Cytidine diffusion extracellular to periplasm (CYTDtex)
   Cytidine [extracellular space] <=> Cytidine [periplasm]

108. Cytidine Transport in via Proton Symport, Reversible, periplasmatic (CYTDt2rpp)
   Cytidine [periplasm] + H+ [periplasm] <=> Cytidine [cytosol] + H+ [cytosol]

109. 2-deoxyadenosine diffusion extracellular to periplasm (DAD_2tex)
   2-deoxyadenosine [extracellular space] <=> 2-deoxyadenosine [periplasm]

110. deoxyadenosine transport in via proton symport reversible, periplasmatic (DADNt2rpp)
   2-deoxyadenosine [periplasm] + H+ [periplasm] <=> 2-deoxyadenosine [cytosol] + H+ [cytosol]

111. Deoxycytidine diffusion extracellular to periplasm (DCYTtex)
   Deoxycytidine [extracellular space] <=> Deoxycytidine [periplasm]

112. deoxycytidine transport in via proton symport reversible, periplasmatic (DCYTt2rpp)
   Deoxycytidine [periplasm] + H+ [periplasm] <=> Deoxycytidine [cytosol] + H+ [cytosol]

113. Deoxyguanosine diffusion extracellular to periplasm (DGSNtex)
   Deoxyguanosine [extracellular space] <=> Deoxyguanosine [periplasm]

114. deoxyguanosine transport in via proton symport, periplasmatic (DGSNt2pp)
   Deoxyguanosine [periplasm] + H+ [periplasm] => Deoxyguanosine [cytosol] + H+ [cytosol]

115. Deoxyinosine diffusion extracellular to periplasm (DINtex)
   Deoxyinosine [extracellular space] <=> Deoxyinosine [periplasm]

116. deoxyinosine transport in via proton symport, periplasmatic (DINSt2pp)
   Deoxyinosine [periplasm] + H+ [periplasm] => Deoxyinosine [cytosol] + H+ [cytosol]

117. Dopamine transport out via proton symport, periplasmatic (DOPAt2pp)
   Dopamine [cytosol] + H+ [cytosol] => Dopamine [periplasm] + H+ [periplasm]

118. Dopamine diffusion extracellular to periplasm (DOPAtex)
   Dopamine [extracellular space] <=> Dopamine [periplasm]

119. 2-deoxy-D-ribose diffusion extracellular to periplasm (DRIBtex)
   2-deoxy-D-ribose [extracellular space] <=> 2-deoxy-D-ribose [periplasm]

120. Deoxyribose transport via ABC system, periplasmatic (DRIBabcpp)
   ATP [cytosol] + 2-deoxy-D-ribose [periplasm] + H2O [cytosol] => ADP [cytosol] + 2-deoxy-D-ribose [cytosol] + H+ [cytosol] + phosphate [cytosol]

121. Deoxyuridine diffusion extracellular to periplasm (DURItex)
   Deoxyuridine [extracellular space] <=> Deoxyuridine [periplasm]

122. deoxyuridine transport in via proton symport, periplasmatic (DURIt2pp)
   Deoxyuridine [periplasm] + H+ [periplasm] => Deoxyuridine [cytosol] + H+ [cytosol]

123. etha[c] diffusion extracellular to periplasm (ETHAtex)
   Ethanolamine [extracellular space] <=> Ethanolamine [periplasm]

124. Ethanolamine transport in via proton symport, periplasmatic (ETHAt2pp)
   Ethanolamine [periplasm] + H+ [periplasm] => Ethanolamine [cytosol] + H+ [cytosol]

125. ethanol diffusion extracellular to periplasm (ETOHtex)
   Ethanol [extracellular space] <=> Ethanol [periplasm]

126. ethanol reversible transport via proton symport, periplasmatic (ETOHt2rpp)
   Ethanol [periplasm] + H+ [periplasm] <=> Ethanol [cytosol] + H+ [cytosol]

127. Fe2+ diffusion extracellular to periplasm (FE2tex)
   Fe2+ [extracellular space] <=> Fe2+ [periplasm]

128. iron (II) transport via ABC system, periplasmatic (FE2abcpp)
   ATP [cytosol] + Fe2+ [periplasm] + H2O [cytosol] => ADP [cytosol] + Fe2+ [cytosol] + H+ [cytosol] + phosphate [cytosol]

129. Fe3+ diffusion extracellular to periplasm (FE3tex)
   Fe3+ [extracellular space] <=> Fe3+ [periplasm]

130. iron (III) transport via ABC system, periplasmatic (FE3abcpp), EC 3.6.3.30
   ATP [cytosol] + Fe3+ [periplasm] + H2O [cytosol] => ADP [cytosol] + Fe3+ [cytosol] + H+ [cytosol] + phosphate [cytosol]

131. iron III transport, periplasmatic (FE3t4pp)
   Fe3+ [periplasm] => Fe3+ [cytosol]

132. Ferrichrome diffusion extracellular to periplasm (FECRMtex)
   Ferrichrome [extracellular space] <=> Ferrichrome [periplasm]

133. Ferrichrome transport via ABC module, periplasmatic (FECRMabcpp), EC 3.6.3.34
   ATP [cytosol] + Ferrichrome [periplasm] + H2O [cytosol] => ADP [cytosol] + Ferrichrome [cytosol] + H+ [cytosol] + phosphate [cytosol]

134. Formate diffusion extracellular to periplasm (FORtex)
   Formate [extracellular space] <=> Formate [periplasm]

135. formate transport via diffusion, periplasmatic (FORtpp)
   Formate [periplasm] <=> Formate [cytosol]

136. D-Fructose diffusion extracellular to periplasm (FRUtex)
   D-Fructose [extracellular space] <=> D-Fructose [periplasm]

137. D-fructose transport via PEP:Pyr PTS, periplasmatic (FRUptspp)
   D-Fructose [periplasm] + Phosphoenolpyruvate [cytosol] => D-Fructose 1-phosphate [cytosol] + Pyruvate [cytosol]

138. L-Fucose 1-phosphate diffusion extracellular to periplasm (FUC1P_Ltex)
   L-Fucose 1-phosphate [extracellular space] <=> L-Fucose 1-phosphate [periplasm]

139. Fucose 1-phosphate transport via phosphate antiport, periplasmatic (F1PPtpp)
   L-Fucose 1-phosphate [periplasm] + 2 phosphate [cytosol] <=> L-Fucose 1-phosphate [cytosol] + 2 phosphate [periplasm]

140. Fumarate diffusion extracellular to periplasm (FUMtex)
   Fumarate [extracellular space] <=> Fumarate [periplasm]

141. Fumarate transport via proton symport (2 H), periplasmatic (FUMt2_2pp)
   Fumarate [periplasm] + 2 H+ [periplasm] => Fumarate [cytosol] + 2 H+ [cytosol]

142. Fumarate transport via diffusion, periplasmatic (FUMtpp)
   Fumarate [cytosol] <=> Fumarate [periplasm]

143. D-Glucose 6-phosphate diffusion extracellular to periplasm (G6Ptex)
   D-Glucose 6-phosphate [extracellular space] <=> D-Glucose 6-phosphate [periplasm]

144. Glucose-6-phosphate transport via phosphate antiport, periplasmatic (G6Pt6_2pp)
   D-Glucose 6-phosphate [periplasm] + 2 phosphate [cytosol] => D-Glucose 6-phosphate [cytosol] + 2 phosphate [periplasm]

145. D-Galactonate diffusion extracellular to periplasm (GALCTN_Dtex)
   D-Galactonate [extracellular space] <=> D-Galactonate [periplasm]

146. D-galactonate transport via proton symport, reversible, periplasmatic (GALCTNt2rpp)
   D-Galactonate [periplasm] + H+ [periplasm] <=> D-Galactonate [cytosol] + H+ [cytosol]

147. D-Galactarate diffusion extracellular to periplasm (GALCT_Dtex)
   D-Galactarate [extracellular space] <=> D-Galactarate [periplasm]

148. galactarate transport in via proton symport, periplasmatic (GALACtpp)
   D-Galactarate [periplasm] + H+ [periplasm] <=> D-Galactarate [cytosol] + H+ [cytosol]

149. galactitol diffusion extracellular to periplasm (GALTtex)
   galactitol [extracellular space] <=> galactitol [periplasm]

150. Galactitol transport via PEP:Pyr PTS, periplasmatic (GALTptspp)
   galactitol [periplasm] + Phosphoenolpyruvate [cytosol] => Galactitol 1-phosphate [cytosol] + Pyruvate [cytosol]

151. galacturonate transport in via proton symport, periplasmatic (GALURt2rpp)
   D-Galacturonate [cytosol] + H+ [cytosol] <=> D-Galacturonate [periplasm] + H+ [periplasm]

152. D-Galacturonate diffusion extracellular to periplasm (GALURtex)
   D-Galacturonate [extracellular space] <=> D-Galacturonate [periplasm]

153. D-Galactose diffusion extracellular to periplasm (GALtex)
   D-Galactose [extracellular space] <=> D-Galactose [periplasm]

154. D-galactose transport via ABC system, periplasmatic (GALabcpp), EC 3.6.3.17
   ATP [cytosol] + D-Galactose [periplasm] + H2O [cytosol] => ADP [cytosol] + D-Galactose [cytosol] + H+ [cytosol] + phosphate [cytosol]

155. D-Galactose Transport via Proton Symport, periplasmatic (GALt2_2pp)
   D-Galactose [periplasm] + 2 H+ [periplasm] <=> D-Galactose [cytosol] + 2 H+ [cytosol]

156. D-Glucosamine diffusion extracellular to periplasm (GAMtex)
   D-Glucosamine [extracellular space] <=> D-Glucosamine [periplasm]

157. D-glucosamine transport via PEP:Pyr PTS, periplasmatic (GAMptspp)
   D-Glucosamine [periplasm] + Phosphoenolpyruvate [cytosol] => D-Glucosamine 6-phosphate [cytosol] + Pyruvate [cytosol]

158. gamma-butyrobetaine transport, periplasmatic (GBBTNtpp)
   gamma-butyrobetaine [cytosol] => gamma-butyrobetaine [periplasm]

159. glycolaldehyde diffusion extracellular to periplasm (GCALDtex)
   glycolaldehyde [extracellular space] <=> glycolaldehyde [periplasm]

160. Glycoaldehydye reversible transport, periplasmatic (GCALDtpp)
   glycolaldehyde [periplasm] <=> glycolaldehyde [cytosol]

161. D-gluconate diffusion extracellular to periplasm (GLCNtex)
   D-gluconate [extracellular space] <=> D-gluconate [periplasm]

162. D-gluconate transport via proton symport, reversible, periplasmatic (GLCNt2rpp)
   D-gluconate [periplasm] + H+ [periplasm] <=> D-gluconate [cytosol] + H+ [cytosol]

163. D-glucarate(2-) diffusion extracellular to periplasm (GLCRtex)
   D-glucarate(2-) [extracellular space] <=> D-glucarate(2-) [periplasm]

164. glucarate transport in via proton symport, periplasmatic (GLCRt2pp)
   D-glucarate(2-) [periplasm] + H+ [periplasm] <=> D-glucarate(2-) [cytosol] + H+ [cytosol]

165. D-glucuronate diffusion extracellular to periplasm (GLCURtex)
   D-glucuronate [extracellular space] <=> D-glucuronate [periplasm]

166. glucuronate transport in via proton symport, periplasmatic (GLCURt2rpp)
   D-glucuronate [periplasm] + H+ [periplasm] <=> D-glucuronate [cytosol] + H+ [cytosol]

167. D-glucose diffusion extracellular to periplasm (GLC_Dtex)
   D-glucose [extracellular space] <=> D-glucose [periplasm]

168. D-glucose transport via ABC system, periplasmatic (GLCabcpp), EC 3.6.3.17
   ATP [cytosol] + D-glucose [periplasm] + H2O [cytosol] => ADP [cytosol] + D-glucose [cytosol] + H+ [cytosol] + phosphate [cytosol]

169. D-glucose transport via PEP:Pyr PTS, periplasmatic (GLCptspp)
   D-glucose [periplasm] + Phosphoenolpyruvate [cytosol] => D-Glucose 6-phosphate [cytosol] + Pyruvate [cytosol]

170. L-glutamine diffusion extracellular to periplasm (GLN_Ltex)
   L-glutamine [extracellular space] <=> L-glutamine [periplasm]

171. L-glutamine transport via ABC system, periplasmatic (GLNabcpp), EC 3.6.3.21
   ATP [cytosol] + L-glutamine [periplasm] + H2O [cytosol] => ADP [cytosol] + L-glutamine [cytosol] + H+ [cytosol] + phosphate [cytosol]

172. L-glutamate diffusion extracellular to periplasm (GLU_Ltex)
   L-glutamate [extracellular space] <=> L-glutamate [periplasm]

173. L-glutamate transport via ABC system, periplasmatic (GLUabcpp), EC 3.6.3.21
   ATP [cytosol] + L-glutamate [periplasm] + H2O [cytosol] => ADP [cytosol] + L-glutamate [cytosol] + H+ [cytosol] + phosphate [cytosol]

174. L-glutamate transport in via proton symport, periplasmatic (GLUt2pp)
   L-glutamate [periplasm] + H+ [periplasm] => L-glutamate [cytosol] + H+ [cytosol]

175. Major Facilitator (Mfs) Tcdb:2.A.18.6.3, periplasmatic (r1144pp)
   L-glutamate [periplasm] + Sodium [periplasm] => L-glutamate [cytosol] + Sodium [cytosol]

176. Glycyl-L-asparagine diffusion extracellular to periplasm (GLYASNtex)
   Glycyl-L-asparagine [extracellular space] <=> Glycyl-L-asparagine [periplasm]

177. Glycyl-L-asparagine transport via ABC system, periplasmatic (GLYASNabcpp)
   ATP [cytosol] + Glycyl-L-asparagine [periplasm] + H2O [cytosol] => ADP [cytosol] + Glycyl-L-asparagine [cytosol] + H+ [cytosol] + phosphate [cytosol]

178. Glycyl-L-aspartate diffusion extracellular to periplasm (GLYASPtex)
   Glycyl-L-aspartate [extracellular space] <=> Glycyl-L-aspartate [periplasm]

179. Glycyl-L-aspartate transport via ABC system, periplasmatic (GLYASPabcpp)
   ATP [cytosol] + Glycyl-L-aspartate [periplasm] + H2O [cytosol] => ADP [cytosol] + Glycyl-L-aspartate [cytosol] + H+ [cytosol] + phosphate [cytosol]

180. glycine betaine diffusion extracellular to periplasm (GLYBtex)
   glycine betaine [extracellular space] <=> glycine betaine [periplasm]

181. Glycine betaine transport via ABC system, periplasmatic (GLYBabcpp)
   ATP [cytosol] + glycine betaine [periplasm] + H2O [cytosol] => ADP [cytosol] + glycine betaine [cytosol] + H+ [cytosol] + phosphate [cytosol]

182. Glycine betaine transport via proton symport, reversible, periplasmatic (GLYBt2rpp)
   glycine betaine [periplasm] + H+ [periplasm] <=> glycine betaine [cytosol] + H+ [cytosol]

183. Glycerol 3-phosphate diffusion extracellular to periplasm (GLYC3Ptex)
   Glycerol 3-phosphate [extracellular space] <=> Glycerol 3-phosphate [periplasm]

184. sn-Glycerol 3-phosphate transport via ABC system, periplasmatic (GLYC3Pabcpp), EC 3.6.3.20
   ATP [cytosol] + Glycerol 3-phosphate [periplasm] + H2O [cytosol] => ADP [cytosol] + Glycerol 3-phosphate [cytosol] + H+ [cytosol] + phosphate [cytosol]